DNA replication - Aeromonas hydrophila ML09-119
KEGG pathway ahy03030
Organism: Aeromonas hydrophila ML09-119 (Prokaryotes > Bacteria > other Gammaproteobacteria > Aeromonas)
Genes are placed on KEGG's reference pathway by orthology. The organism may not use every step.
Class: Genetic Information Processing > Replication and repair

Genes:
  AHML_12810: DNA polymerase III subunit epsilon [K02342; EC 2.7.7.7]
  AHML_08675: DNA polymerase III subunit epsilon [K02342; EC 2.7.7.7]
  AHML_06325: DNA polymerase III subunit alpha [K02337; EC 2.7.7.7]
  AHML_11870: DNA polymerase III subunits gamma and tau [K02343; EC 2.7.7.7]
  AHML_11650: DNA polymerase III subunit delta' [K02341; EC 2.7.7.7]
  AHML_17395: DNA polymerase III subunit delta [K02340; EC 2.7.7.7]
  AHML_03720: hypothetical protein [K02344; EC 2.7.7.7]
  AHML_19695: DNA polymerase III subunit chi [K02339; EC 2.7.7.7]
  AHML_00010: DNA polymerase III subunit beta [K02338; EC 2.7.7.7]
  AHML_05400: replicative DNA helicase [K02314; EC 5.6.2.3]
  AHML_04250: DNA primase [K02316; EC 2.7.7.101]
  AHML_20930: single-strand binding protein [K03111]
  rnhA (AHML_08670): ribonuclease H [K03469; EC 3.1.26.4]
  rnhB (AHML_06320): ribonuclease HII [K03470; EC 3.1.26.4]
  AHML_01010: DNA polymerase I [K02335; EC 2.7.7.7]
  AHML_06510: NAD-dependent DNA ligase [K01972; EC 6.5.1.2]
